O-Antigen nucleotide sugar biosynthesis - Campylobacter lari NCTC 11845
KEGG pathway cln00541
Organism: Campylobacter lari NCTC 11845 (Prokaryotes > Bacteria > Campylobacterota > Campylobacter)
Projected from a reference pathway through KEGG orthologs, so not all of it need apply to this organism.
Class: Metabolism > Glycan biosynthesis and metabolism

## CMP-Pse5Ac7Ac biosynthesis, UDP-GlcNAc => CMP-Pse5Ac7Ac (module M01007, complete in this genome)
1) UDP-N-acetyl-alpha-D-glucosamine => UDP-2-acetamido-2,6-dideoxy-beta-L-arabino-hexos-4-ulose. UDP-N-acetyl-alpha-D-glucosamine <=> UDP-2-acetamido-2,6-dideoxy-beta-L-arabino-hexos-4-ulose + H2O (R09697, EC 4.2.1.115). Catalysed by UDP-N-acetylglucosamine 4,6-dehydratase: pseB (UPTC3659_1521).
2) UDP-2-acetamido-2,6-dideoxy-beta-L-arabino-hexos-4-ulose => UDP-4-amino-4,6-dideoxy-N-acetyl-beta-L-altrosamine. UDP-4-amino-4,6-dideoxy-N-acetyl-beta-L-altrosamine + 2-Oxoglutarate <=> UDP-2-acetamido-2,6-dideoxy-beta-L-arabino-hexos-4-ulose + L-Glutamate (R09825, EC 2.6.1.92). Catalysed by UDP-4-amino-4,6-dideoxy-L-N-acetyl-beta-L-altrosamine transaminase: pseC (UPTC3659_1522).
3) UDP-4-amino-4,6-dideoxy-N-acetyl-beta-L-altrosamine => UDP-2,4-bis(acetamido)-2,4,6-trideoxy-beta-L-altropyranose. UDP-4-amino-4,6-dideoxy-N-acetyl-beta-L-altrosamine + Acetyl-CoA <=> UDP-2,4-bis(acetamido)-2,4,6-trideoxy-beta-L-altropyranose + CoA (R09842, EC 2.3.1.202). Catalysed by UDP-4-amino-4,6-dideoxy-N-acetyl-beta-L-altrosamine N-acetyltransferase: pseH (UPTC3659_1537).
4) UDP-2,4-bis(acetamido)-2,4,6-trideoxy-beta-L-altropyranose => 2,4-Bis(acetamido)-2,4,6-trideoxy-beta-L-altropyranose. UDP-2,4-bis(acetamido)-2,4,6-trideoxy-beta-L-altropyranose + H2O <=> 2,4-Bis(acetamido)-2,4,6-trideoxy-beta-L-altropyranose + UDP (R09834, EC 3.6.1.57). Catalysed by UDP-2,4-diacetamido-2,4,6-trideoxy-beta-L-altropyranose hydrolase: pseG (UPTC3659_1536).
5) 2,4-Bis(acetamido)-2,4,6-trideoxy-beta-L-altropyranose => Pseudaminic acid. 2,4-Bis(acetamido)-2,4,6-trideoxy-beta-L-altropyranose + Phosphoenolpyruvate + H2O <=> Pseudaminic acid + Orthophosphate (R09841, EC 2.5.1.97). Catalysed by pseudaminic acid synthase: pseI (UPTC3659_0189).
6) Pseudaminic acid => CMP-pseudaminic acid. Pseudaminic acid + CTP <=> CMP-pseudaminic acid + Diphosphate (R09843, EC 2.7.7.81). Catalysed by pseudaminic acid cytidylyltransferase: pseF (UPTC3659_1532).

## ADP-LDmanHep biosynthesis, sedoheptulose-7P => ADP-LDmanHep (module M00064, complete in this genome)
1) Sedoheptulose 7-phosphate <=> D-glycero-beta-D-manno-Heptose 7-phosphate (R05645, EC 5.3.1.28). Catalysed by D-sedoheptulose 7-phosphate isomerase: UPTC3659_0327, gmhA (UPTC3659_0506).
2) D-glycero-beta-D-manno-Heptose 7-phosphate => D-glycero-beta-D-manno-Heptose 1,7-bisphosphate. ATP + D-glycero-beta-D-manno-Heptose 7-phosphate <=> ADP + D-glycero-beta-D-manno-Heptose 1,7-bisphosphate (R05646, EC 2.7.1.167). Catalysed by D-beta-D-heptose 7-phosphate kinase / D-beta-D-heptose 1-phosphate adenosyltransferase: waaE (UPTC3659_0505).
3) D-glycero-beta-D-manno-Heptose 1,7-bisphosphate => D-glycero-beta-D-manno-Heptose 1-phosphate. D-glycero-beta-D-manno-Heptose 1,7-bisphosphate + H2O <=> D-glycero-beta-D-manno-Heptose 1-phosphate + Orthophosphate (R05647, EC 3.1.3.82). Catalysed by D-glycero-D-manno-heptose 1,7-bisphosphate phosphatase: gmhB (UPTC3659_0503).
4) D-glycero-beta-D-manno-Heptose 1-phosphate => ADP-D-glycero-beta-D-manno-heptose. ATP + D-glycero-beta-D-manno-Heptose 1-phosphate <=> Diphosphate + ADP-D-glycero-beta-D-manno-heptose (R05644, EC 2.7.7.70). Catalysed by D-beta-D-heptose 7-phosphate kinase / D-beta-D-heptose 1-phosphate adenosyltransferase: waaE.
5) ADP-D-glycero-beta-D-manno-heptose <=> ADP-L-glycero-beta-D-manno-heptose (R05176, EC 5.1.3.20). Catalysed by ADP-L-glycero-D-manno-heptose 6-epimerase: waaD (UPTC3659_0504).

## CMP-KDO biosynthesis, ribulose-5P => CMP-KDO (module M00063, complete in this genome)
1) D-Ribulose 5-phosphate <=> D-Arabinose 5-phosphate. D-Arabinose 5-phosphate <=> D-Ribulose 5-phosphate (R01530, EC 5.3.1.13). Catalysed by arabinose-5-phosphate isomerase: kpsF (UPTC3659_0315).
2) D-Arabinose 5-phosphate => 3-Deoxy-D-manno-octulosonate 8-phosphate. 3-Deoxy-D-manno-octulosonate 8-phosphate + Orthophosphate <=> Phosphoenolpyruvate + D-Arabinose 5-phosphate + H2O (R03254, EC 2.5.1.55). Catalysed by 2-dehydro-3-deoxyphosphooctonate aldolase (KDO 8-P synthase): kdsA (UPTC3659_0571).
3) 3-Deoxy-D-manno-octulosonate 8-phosphate => 3-Deoxy-D-manno-octulosonate. 3-Deoxy-D-manno-octulosonate 8-phosphate + H2O <=> 3-Deoxy-D-manno-octulosonate + Orthophosphate (R03350, EC 3.1.3.45). Catalysed by 3-deoxy-D-manno-octulosonate 8-phosphate phosphatase (KDO 8-P phosphatase): kdsC (UPTC3659_0752).
4) 3-Deoxy-D-manno-octulosonate => CMP-3-deoxy-D-manno-octulosonate. CTP + 3-Deoxy-D-manno-octulosonate <=> Diphosphate + CMP-3-deoxy-D-manno-octulosonate (R03351, EC 2.7.7.38). Catalysed by 3-deoxy-manno-octulosonate cytidylyltransferase (CMP-KDO synthetase): kdsB (UPTC3659_1110).

## GDP-DDmanHep biosynthesis, sedoheptulose-7P => GDP-DDmanHep (module M01028, complete in this genome)
1) Sedoheptulose 7-phosphate <=> D-glycero-alpha-D-manno-Heptose 7-phosphate (R09769, EC 5.3.1.28). Catalysed by D-sedoheptulose 7-phosphate isomerase: UPTC3659_0327, gmhA.
2) D-glycero-alpha-D-manno-Heptose 7-phosphate => D-glycero-alpha-D-manno-Heptose 1,7-bisphosphate. D-glycero-alpha-D-manno-Heptose 7-phosphate + ATP <=> D-glycero-alpha-D-manno-Heptose 1,7-bisphosphate + ADP (R09770, EC 2.7.1.168). Catalysed by D-glycero-alpha-D-manno-heptose-7-phosphate kinase: UPTC3659_0326.
3) D-glycero-alpha-D-manno-Heptose 1,7-bisphosphate => D-glycero-alpha-D-manno-Heptose 1-phosphate. D-glycero-alpha-D-manno-Heptose 1,7-bisphosphate + H2O <=> D-glycero-alpha-D-manno-Heptose 1-phosphate + Orthophosphate (R09771, EC 3.1.3.83). Catalysed by D-glycero-D-manno-heptose 1,7-bisphosphate phosphatase: gmhB.
4) D-glycero-alpha-D-manno-Heptose 1-phosphate => GDP-D-glycero-alpha-D-manno-heptose. D-glycero-alpha-D-manno-Heptose 1-phosphate + GTP <=> GDP-D-glycero-alpha-D-manno-heptose + Diphosphate (R09772, EC 2.7.7.71). Catalysed by D-glycero-alpha-D-manno-heptose 1-phosphate guanylyltransferase: UPTC3659_0328.

## UDP-BacNAc4NAc biosynthesis, UDP-GlcNAc => UDP-BacNAc4NAc (module M01010, complete in this genome)
1) UDP-N-acetyl-alpha-D-glucosamine => UDP-2-acetamido-4-dehydro-2,6-dideoxyglucose. UDP-N-acetyl-alpha-D-glucosamine <=> UDP-2-acetamido-4-dehydro-2,6-dideoxyglucose + H2O (R10266, EC 4.2.1.135). Catalysed by UDP-N-acetylglucosamine 4,6-dehydratase: pglF (UPTC3659_1478).
2) UDP-2-acetamido-4-dehydro-2,6-dideoxyglucose => UDP-2-acetamido-4-amino-2,4,6-trideoxy-alpha-D-glucose. UDP-2-acetamido-4-amino-2,4,6-trideoxy-alpha-D-glucose + 2-Oxoglutarate <=> UDP-2-acetamido-4-dehydro-2,6-dideoxyglucose + L-Glutamate (R04529, EC 2.6.1.34). Catalysed by UDP-N-acetylbacillosamine transaminase: pglE (UPTC3659_1477).
3) UDP-2-acetamido-4-amino-2,4,6-trideoxy-alpha-D-glucose => UDP-N,N'-diacetylbacillosamine. UDP-2-acetamido-4-amino-2,4,6-trideoxy-alpha-D-glucose + Acetyl-CoA <=> UDP-N,N'-diacetylbacillosamine + CoA (R10099, EC 2.3.1.203). Catalysed by UDP-N-acetylbacillosamine N-acetyltransferase: pglD (UPTC3659_1476).

## UDP-ManNAcA biosynthesis, UDP-GlcNAc => UDP-ManNAcA (module M01014, complete in this genome)
1) UDP-N-acetyl-alpha-D-glucosamine <=> UDP-N-acetyl-D-mannosamine (R00420, EC 5.1.3.14). Catalysed by UDP-N-acetylglucosamine 2-epimerase (non-hydrolysing): UPTC3659_0316.
2) UDP-N-acetyl-D-mannosamine => UDP-N-acetyl-D-mannosaminouronate. UDP-N-acetyl-D-mannosamine + 2 NAD+ + H2O <=> UDP-N-acetyl-D-mannosaminouronate + 2 NADH + 2 H+ (R03317, EC 1.1.1.336). Catalysed by UDP-N-acetyl-D-mannosaminuronic acid dehydrogenase: UPTC3659_0317.

## GDP-D-Rha biosynthesis, GDP-Man => GDP-D-Rha (module M01018, partly present)
1) GDP-mannose => GDP-4-dehydro-6-deoxy-D-mannose. Reaction R00888. No gene is listed for this step.
2) GDP-4-dehydro-6-deoxy-D-mannose => GDP-6-deoxy-D-mannose. GDP-6-deoxy-D-mannose + NAD+ <=> GDP-4-dehydro-6-deoxy-D-mannose + NADH + H+ (R03397, EC 1.1.1.281). Catalysed by GDP-4-dehydro-6-deoxy-D-mannose reductase: UPTC3659_0325. Alternatively: GDP-6-deoxy-D-mannose + NADP+ <=> GDP-4-dehydro-6-deoxy-D-mannose + NADPH + H+ (R03399, EC 1.1.1.281). Catalysed by GDP-4-dehydro-6-deoxy-D-mannose reductase: UPTC3659_0325.

## Further reactions
UDP-2-acetamido-2-deoxy-alpha-D-ribo-hex-3-uluronate => UDP-2-acetamido-3-amino-2,3-dideoxy-alpha-D-glucuronate. UDP-2-acetamido-2-deoxy-alpha-D-ribo-hex-3-uluronate + L-Glutamate <=> UDP-2-acetamido-3-amino-2,3-dideoxy-alpha-D-glucuronate + 2-Oxoglutarate (R10141, EC 2.6.1.98). Catalysed by UDP-2-acetamido-2-deoxy-ribo-hexuluronate aminotransferase: UPTC3659_1284.
dTDP-4-oxo-6-deoxy-D-glucose <=> dTDP-4-dehydro-beta-L-rhamnose (R06514, EC 5.1.3.13). Catalysed by dTDP-4-dehydrorhamnose 3,5-epimerase: UPTC3659_0322.
GDP-4-dehydro-6-deoxy-D-mannose => GDP-4-dehydro-3,6-dideoxy-alpha-D-mannose. GDP-4-dehydro-6-deoxy-D-mannose + L-Glutamate <=> GDP-4-dehydro-3,6-dideoxy-alpha-D-mannose + 2-Oxoglutarate + Ammonia (R11409, EC 4.2.1.168). Catalysed by GDP-4-dehydro-6-deoxy-alpha-D-mannose 3-dehydratase: UPTC3659_0324.
GDP-4-dehydro-6-deoxy-D-mannose => GDP-L-fucose. GDP-L-fucose + NADP+ <=> GDP-4-dehydro-6-deoxy-D-mannose + NADPH + H+ (R05692, EC 1.1.1.271). Catalysed by GDP-L-fucose synthase: UPTC3659_0323.
D-Glucose 1-phosphate <=> UDP-glucose. UTP + D-Glucose 1-phosphate <=> Diphosphate + UDP-glucose (R00289, EC 2.7.7.9). Catalysed by UTP--glucose-1-phosphate uridylyltransferase: galU (UPTC3659_0270).
N-Acetyl-alpha-D-glucosamine 1-phosphate => UDP-N-acetyl-alpha-D-glucosamine. UTP + N-Acetyl-alpha-D-glucosamine 1-phosphate <=> Diphosphate + UDP-N-acetyl-alpha-D-glucosamine (R00416, EC 2.7.7.23). Catalysed by bifunctional UDP-N-acetylglucosamine pyrophosphorylase / glucosamine-1-phosphate N-acetyltransferase: glmU (UPTC3659_1193).

## Modules complete in this genome
CMP-KDO biosynthesis, ribulose-5P => CMP-KDO (M00063)
ADP-LDmanHep biosynthesis, sedoheptulose-7P => ADP-LDmanHep (M00064)
GDP-DDmanHep biosynthesis, sedoheptulose-7P => GDP-DDmanHep (M01028)
CMP-Pse5Ac7Ac biosynthesis, UDP-GlcNAc => CMP-Pse5Ac7Ac (M01007)
UDP-BacNAc4NAc biosynthesis, UDP-GlcNAc => UDP-BacNAc4NAc (M01010)
UDP-ManNAcA biosynthesis, UDP-GlcNAc => UDP-ManNAcA (M01014)
